One subsystem of 1380768.3 (emmamglass/PATHGENN), a genome-scale metabolic model of Campylobacter jejuni subsp. jejuni 00-2538: 10 reactions and 18 genes.
The model file names no subsystems; reactions are grouped by the subsystem or pathway that their identifiers have in BiGG, VMH, KEGG or MetaCyc, so a group may be only a fragment of its pathway.
Identifiers like cje:Cj0533 are KEGG genes, often of other species, which seem to stand in for this genome's matching genes.

- CoA + Succinate + ATP <-> Succinyl-CoA + ADP + Phosphate in the cytosol. Succinate Thiokinase (EC 6.2.1.5), encoded by cje:Cj0533 or cjj:CJJ81176_0559.
- H2CO3 + ATP + Pyruvate -> Oxaloacetate + ADP + Phosphate + H+ in the cytosol. Pyruvic Carboxylase (EC 6.4.1.1), encoded by cje:Cj0933c or cje:Cj1037c.
- NAD + L-Malate <-> NADH + Oxaloacetate + H+ in the cytosol. Malate Dehydrogenase (Nad) (EC 1.1.1.299, 1.1.1.37), encoded by cje:Cj0532.
- H2O + Acetyl-CoA + Oxaloacetate -> CoA + H+ + Citrate in the cytosol. Citrate Synthase (EC 2.3.3.1, 2.3.3.16, 2.3.3.3), encoded by cji:CJSA_1592 or sat:SYN_02536.
- Citrate <-> H2O + cis-Aconitate in the cytosol. Aconitate Hydratase (EC 4.2.1.3, 4.2.1.4), encoded by cje:Cj0835c.
- cis-Aconitate + H2O <-> Isocitrate in the cytosol. Aconitate Hydratase, Cytoplasmic, Putative / Citrate Hydro-Lyase/Aconitase, Putative (EC 4.2.1.3), encoded by cje:Cj0835c.
- NADP + Isocitrate <-> NADPH + H+ + Oxalosuccinate in the cytosol. Isocitrate:Nadp+ Oxidoreductase (EC 1.1.1.42), encoded by cje:Cj0531.
- Oxalosuccinate + H+ -> CO2 + 2-Oxoglutarate in the cytosol. IDH (ambiguous) (EC 1.1.1.42, 4.1.1.-), encoded by cje:Cj0531.
- L-Malate <-> H2O + Fumarate in the cytosol. Fumarate Hydratase (EC 4.2.1.2), encoded by ccv:CCV52592_0433 or cje:Cj1364c.
- Q + Succinate <-> QH2 + Fumarate in the cytosol. Complex_II (EC 1.3.5.1), encoded by cje:Cj0409 or cje:Cj0438 or cje:Cj0410 or cje:Cj0437 or cln:UPTC3659_0419 or cje:Cj0408 or cje:Cj0439.

Genes: cje:Cj0533, cjj:CJJ81176_0559, cje:Cj0933c, cje:Cj1037c, ccv:CCV52592_0433, cje:Cj1364c, cje:Cj0409, cje:Cj0438, cje:Cj0410, cje:Cj0437, cln:UPTC3659_0419, cje:Cj0408, cje:Cj0439, cje:Cj0835c, cje:Cj0532, cji:CJSA_1592, sat:SYN_02536, cje:Cj0531

Subsystem: Citrate cycle (TCA cycle)